One subsystem of model_delbrueckii_curado (saranicolesousa/S4WC), a genome-scale metabolic model of an organism or community that the file does not name: 12 reactions and 12 genes.
The model file names no subsystems; reactions are grouped by the subsystem or pathway that their identifiers have in BiGG, VMH, KEGG or MetaCyc, so a group may be only a fragment of its pathway.

1. protoporphyrinogen-IX:oxygen oxidoreductase (1.3.3.4)
   3 dioxygen + protoporphyrinogen(2-) -> 3 hydrogen peroxide + protoporphyrin(2-)  (mitochondrion)
   Genes: CCE94140

2. protoheme ferro-lyase (protoporphyrin-forming) (4.99.1.1)
   iron(2+) + protoporphyrin(2-) -> 2 H+ + ferroheme b  (mitochondrion)
   Genes: CCE93771

3. Cytochrome c apocytochrome-c-lyase (4.4.1.17)
   ferroheme b <-> ferrocytochrome c  (mitochondrion)
   Genes: CCE94272

4. 5-aminolevulinate hydro-lyase (adding 5-aminolevulinate and cyclizing porphobilinogen-forming) (4.2.1.24
   2 5-amino-4-oxopentanoate + H+ -> 2 H2O + porphobilinogen(1-)  (cytosol)
   Genes: CCE93091

5. porphobilinogen:(4-[2-carboxyethyl]-3-[carboxymethyl]pyrrol-2-yl)methyltransferase (hydrolysing) (2.5.1.61)
   H2O + 4 porphobilinogen(1-) -> hydroxymethylbilane + 4 ammonium  (cytosol)
   Genes: CCE90308

6. Hydroxymethylbilane hydro-lyase(cyclizing) (4.2.1.75)
   hydroxymethylbilane -> H2O + uroporphyrinogen III(8-)  (cytosol)
   Genes: CCE90504

7. S-adenosyl-L-methionine:uroporphyrin-III C-methyltransferase (2.1.1.107)
   2 S-adenosyl-L-methionine zwitterion + uroporphyrinogen III(8-) -> 2 S-adenosyl-L-homocysteine zwitterion + dihydrosirohydrochlorin + 4 H+  (cytosol)
   Genes: CCE92812 or CCE92267

8. S-Adenosyl-L-methionine:uroporphyrin-III C-methyltransferase (1.3.1.76)
   dihydrosirohydrochlorin + NAD(1-) -> H+ + NADH(2-) + sirohydrochlorin(8-)  (cytosol)
   Genes: CCE93733

9. S-Adenosyl-L-methionine:uroporphyrin-III C-methyltransferase (4.99.1.4)
   iron(2+) + sirohydrochlorin(8-) -> 2 H+ + siroheme(8-)  (cytosol)
   Genes: CCE93733

10. Uroporphyrinogen-III carboxy-lyase (4.1.1.37)
   4 H+ + uroporphyrinogen III(8-) -> 4 CO2 + coproporphyrinogen III(4-)  (cytosol)
   Genes: CCE91916

11. Coproporphyrinogen:oxygen oxidoreductase(decarboxylating) (1.3.3.3)
   coproporphyrinogen III(4-) + 2 H+ + dioxygen -> 2 CO2 + 2 H2O + protoporphyrinogen(2-)  (cytosol)
   Genes: CCE91926

12. L-glutamate:tRNA(Glu) ligase (AMP-forming) (6.1.1.17|6.1.1.24)
   ATP(4-) + L-glutamate + tRNA(Glu) -> AMP(2-) + Glu-tRNA(Glu) + diphosphate(3-)  (cytosol)
   Genes: CCE92221

Subsystem: Porphyrin and chlorophyll metabolism